One subsystem of NT5006 (franciscozorrilla/melanie_screen_GEMs), a genome-scale metabolic model of an organism or community that the file does not name: 23 reactions and 13 genes.
The model file names no subsystems; reactions are grouped by the subsystem or pathway that their identifiers have in BiGG, VMH, KEGG or MetaCyc, so a group may be only a fragment of its pathway.

- ADP [cytosol] + Phosphate [cytosol] + 4 H+ [periplasm] → ATP [cytosol] + 3 H+ [cytosol] + H2O [cytosol]. ATP synthase (four protons for one ATP) (periplasm) (EC 3.6.3.14), encoded by NZ_CP068170_1_2534 or (NZ_CP068170_1_2532 and NZ_CP068170_1_2533) or (NZ_CP068170_1_2532 and NZ_CP068170_1_2534).
- ATP [cytosol] + H2O [cytosol] + Calcium [extracellular space] → ADP [cytosol] + Calcium [cytosol] + H+ [cytosol] + Phosphate [cytosol]. Calcium transport via ABC system (EC 3.6.3.8), encoded by NZ_CP068170_1_3213 or NZ_CP068170_1_609.
- 2 H+ [cytosol] + 0.5 O2 [cytosol] + Ubiquinol-8 [cytosol] → H2O [cytosol] + Ubiquinone-8 [cytosol] + 2 H+ [extracellular space]. Cytochrome oxidase bd (ubiquinol-8: 2 protons), no gene assigned.
- 2.5 H+ [cytosol] + 0.5 O2 [cytosol] + Ubiquinol-8 [cytosol] → H2O [cytosol] + Ubiquinone-8 [cytosol] + 2.5 H+ [extracellular space]. Cytochrome oxidase bo3 (ubiquinol-8: 2.5 protons), no gene assigned.
- H+ + NADH + Ubiquinone-8 → NAD+ + Ubiquinol-8 in the cytosol. NADH dehydrogenase (ubiquinone-8 ), encoded by NZ_CP068170_1_1239.
- 2 H+ [cytosol] + Nitrate [cytosol] + Ubiquinol-8 [cytosol] → H2O [cytosol] + Nitrite [cytosol] + Ubiquinone-8 [cytosol] + 2 H+ [periplasm]. Nitrate reductase (Ubiquinol-8) (periplasm), no gene assigned.
- Ubiquinone-8 + Succinate → Fumarate + Ubiquinol-8 in the cytosol. Succinate dehydrogenase (irreversible), no gene assigned.
- H+ + NADPH + Oxidized thioredoxin → NADP+ + Reduced thioredoxin in the cytosol. Thioredoxin reductase (NADPH) (EC 1.8.1.9), encoded by NZ_CP068170_1_1612 or NZ_CP068170_1_197 or NZ_CP068170_1_2169 or NZ_CP068170_1_2492 or NZ_CP068170_1_3231.
- Ubiquinol-8 [cytosol] + Trithionate [extracellular space] → 4 H+ [cytosol] + Ubiquinone-8 [cytosol] + Sulfite [extracellular space] + Thiosulfate [extracellular space]. Trithionate Reductase, no gene assigned.
- 2 H+ [cytosol] + 2 Ferricytochrome c [cytosol] + Ubiquinol [cytosol] → 2 H+ [extracellular space] + 2 Ferrocytochrome c C42H53FeN8O6S2 [cytosol] + Ubiquinone [cytosol]. CYO1a, no gene assigned.
- 0.5 O2 + 2 Ferrocytochrome c C42H53FeN8O6S2 → H2O + 2 Ferricytochrome c in the cytosol. CYO1b, no gene assigned.
- 2 H+ [cytosol] + Menaquinol 8 [cytosol] + 0.5 O2 [cytosol] → H2O [cytosol] + Menaquinone 8 [cytosol] + 2 H+ [periplasm]. Cytochrome oxidase bd (menaquinol-8: 2 protons) (periplasm), encoded by NZ_CP068170_1_260.
- H+ + Menaquinone 8 + NADH → Menaquinol 8 + NAD+ in the cytosol. NADH dehydrogenase (menaquinone-8 & 0 protons), encoded by NZ_CP068170_1_1239.
- 4 H+ [cytosol] + Menaquinone 8 [cytosol] + NADH [cytosol] → Menaquinol 8 [cytosol] + NAD+ [cytosol] + 3 H+ [periplasm]. NADH dehydrogenase (menaquinone-8 & 3 protons) (periplasm) (EC 1.6.5.3), encoded by NZ_CP068170_1_583.
- 3 H+ [cytosol] + Menaquinone 8 [cytosol] + NADH [cytosol] → Menaquinol 8 [cytosol] + NAD+ [cytosol] + 2 H+ [extracellular space]. NADH dehydrogenase (menaquinone-8 & 2 protons) (EC 1.6.5.3), encoded by NZ_CP068170_1_1239.
- 2-Demethylmenaquinol 8 [cytosol] + Dimethyl sulfoxide [extracellular space] → 2-Demethylmenaquinone 8 [cytosol] + Dimethyl sulfide [extracellular space] + H2O [extracellular space]. Dimethyl sulfoxide reductase (Demethylmenaquinol 8), no gene assigned.
- 2-Demethylmenaquinone 8 [cytosol] + 3.8 H+ [cytosol] + NADH [cytosol] → 2-Demethylmenaquinol 8 [cytosol] + NAD+ [cytosol] + 2.8 H+ [extracellular space]. NADH dehydrogenase (demethylmenaquinone-8 & 2.8 protons) (EC 1.6.5.3), encoded by NZ_CP068170_1_1239.
- 2-Demethylmenaquinol 8 [cytosol] + Tetrathionate [periplasm] → 2-Demethylmenaquinone 8 [cytosol] + 2 H+ [periplasm] + 2 Thiosulfate [periplasm]. Tetrathionate Dehydrogenase Demethylmenaquinol 8 periplasm, no gene assigned.
- 2-Demethylmenaquinone 8 + H+ + NADH → 2-Demethylmenaquinol 8 + NAD+ in the cytosol. NADH dehydrogenase (demethylmenaquinone-8 & 0 protons), encoded by NZ_CP068170_1_1239.
- 2-Demethylmenaquinol 8 [cytosol] + H+ [extracellular space] + Trimethylamine N-oxide [extracellular space] → 2-Demethylmenaquinone 8 [cytosol] + H2O [extracellular space] + Trimethylamine [extracellular space]. Trimethylamine N-oxide reductase (demethylmenaquinol 8), no gene assigned.
- 2-Demethylmenaquinol 8 [cytosol] + H+ [periplasm] + Trimethylamine N-oxide [periplasm] → 2-Demethylmenaquinone 8 [cytosol] + H2O [periplasm] + Trimethylamine [periplasm]. Trimethylamine N-oxide reductase (demethylmenaquinol 8) (periplasm), no gene assigned.
- 2-Demethylmenaquinol 8 [cytosol] + 2 H+ [periplasm] + Thiosulfate [periplasm] → 2-Demethylmenaquinone 8 [cytosol] + 2 H+ [cytosol] + Hydrogen sulfide [periplasm] + Sulfite [periplasm]. Thiosulfate Dehydrogenase Demethylmenaquinol 8  periplasm, no gene assigned.
- Ubiquinol-8 [cytosol] + 2 H+ [periplasm] + Thiosulfate [periplasm] → 2 H+ [cytosol] + Ubiquinone-8 [cytosol] + Hydrogen sulfide [periplasm] + Sulfite [periplasm]. Thiosulfate Dehydrogenase ubiquinone 8  periplasm, no gene assigned.

Genes: NZ_CP068170_1_2534, NZ_CP068170_1_2532, NZ_CP068170_1_2533, NZ_CP068170_1_3213, NZ_CP068170_1_609, NZ_CP068170_1_260, NZ_CP068170_1_1239, NZ_CP068170_1_583, NZ_CP068170_1_1612, NZ_CP068170_1_197, NZ_CP068170_1_2169, NZ_CP068170_1_2492, NZ_CP068170_1_3231

Subsystem: Oxidative Phosphorylation